One subsystem of Lreu_LR10 (Lactobacillus_reuteri_MM41A_GEM), a genome-scale metabolic model of Limosilactobacillus reuteri: 16 reactions and 20 genes.
The model file names no subsystems; reactions are grouped by the subsystem or pathway that their identifiers have in BiGG, VMH, KEGG or MetaCyc, so a group may be only a fragment of its pathway.

1. Methionine transaminase, EC 2.6.1.5, 2.6.1.57
   4-Methylthio-2-oxobutanoate + L-Glutamate ⇌ 2-Oxoglutarate + H+ + L-Methionine  (cytosol)
   Genes: DKZ22_08815

2. Methionine adenosyltransferase, EC 2.5.1.6
   ATP + H2O + L-Methionine → S-Adenosyl-L-methionine + Phosphate + Diphosphate  (cytosol)
   Genes: DKZ22_07695

3. Homocysteine S-methyltransferase, EC 2.1.1.-, 2.1.1.10
   S-Adenosyl-L-methionine + L-Homocysteine → S-Adenosyl-L-homocysteine + H+ + L-Methionine  (cytosol)
   Genes: DKZ22_01165

4. S-adenosylhomocysteine nucleosidase, EC 3.2.2.9
   S-Adenosyl-L-homocysteine + H2O → Adenine + S-Ribosyl-L-homocysteine  (cytosol)
   Genes: DKZ22_01250

5. S-ribosylhomocysteine cleavage enzyme, EC 4.4.1.21
   S-Ribosyl-L-homocysteine → 4,5-dihydroxy-2,3-pentanedione + L-Homocysteine  (cytosol)
   Genes: DKZ22_08605

6. O-Acetyl-L-homoserine acetate-lyase (adding methanethiol), EC 2.5.1.49
   O Acetyl L homoserine + Hydrogen sulfide ⇌ Acetate + H+ + L-Homocysteine  (cytosol)
   Genes: DKZ22_07835

7. Cystathionine beta synthase, EC 4.2.1.22
   L-Homocysteine + L-Serine → L-Cystathionine + H2O  (cytosol)
   Genes: DKZ22_04665

8. Cystathionine g lyase, EC 4.4.1.1
   L-Cystathionine + H2O → 2-Oxobutanoate + L-Cysteine + Ammonium  (cytosol)
   Genes: lp_3517_missing or DKZ22_02775

9. O-succinylhomoserine lyase (L-cysteine), EC 2.5.1.48
   L-Cysteine + O-Succinyl-L-homoserine → L-Cystathionine + H+ + Succinate  (cytosol)
   Genes: DKZ22_02775

10. Cystathionine b-lyase, EC 4.4.1.8
   L-Cystathionine + H2O → L-Homocysteine + Ammonium + Pyruvate  (cytosol)
   Genes: (DKZ22_02775 or (b3008_missing or DKZ22_09100)) or (DKZ22_02775 or lp_3517_missing)

11. 5-methyltetrahydropteroyltriglutamate-homocysteine S-methyltransferase, EC 2.1.1.14
   L-Homocysteine + 5-Methyltetrahydropteroyltri-L-glutamate → Tetrahydropteroyltri-L-glutamate + L-Methionine  (cytosol)
   Genes: DKZ22_06180 or DKZ22_10985

12. Methionine g lyase, EC 4.4.1.11
   H2O + L-Methionine → 2-Oxobutanoate + Methanethiol + Ammonium  (cytosol)
   Genes: DKZ22_02775

13. Homoserine O trans acetylase, EC 2.3.1.31
   Acetyl-CoA + L-Homoserine ⇌ O Acetyl L homoserine + Coenzyme A  (cytosol)
   Genes: DKZ22_00840

14. Homoserine O-succinyltransferase, EC 2.3.1.46
   L-Homoserine + Succinyl-CoA → Coenzyme A + O-Succinyl-L-homoserine  (cytosol)
   Genes: DKZ22_00840

15. L-methionine-S-oxide reductase, EC 1.8.4.11, 1.8.4.13, 1.8.4.14
   L-Methionine Sulfoxide + Reduced thioredoxin → H2O + L-Methionine + Oxidized thioredoxin  (cytosol)
   Genes: (b3551_missing and b2582_missing) or (b2582_missing and DKZ22_03540) or (b3781_missing and DKZ22_03540) or (b3551_missing and b3781_missing)

16. L-methionine-R-sulfoxide reductase, EC 1.8.4.11, 1.8.4.13, 1.8.4.14
   L-methionine-R-sulfoxide + Reduced thioredoxin → H2O + L-Methionine + Oxidized thioredoxin  (cytosol)
   Genes: (b1832_missing and b3781_missing) or (b2582_missing and DKZ22_04335) or (b3781_missing and DKZ22_04335) or (b1832_missing and b2582_missing)

Genes: DKZ22_01250, DKZ22_07835, DKZ22_08815, lp_3517_missing, DKZ22_02775, b3008_missing, DKZ22_09100, DKZ22_04665, DKZ22_01165, DKZ22_00840, DKZ22_07695, b3551_missing, b2582_missing, DKZ22_03540, b3781_missing, b1832_missing, DKZ22_04335, DKZ22_06180, DKZ22_10985, DKZ22_08605

Subsystem: Methionine Metabolism